SRR9275132.asm1 (Gibbons-Lab/2021_microbiome_course_data): Glyoxylate and dicarboxylate metabolism
Organism: an organism or community that the file does not name
6 reactions and 10 genes.
The model file names no subsystems; reactions are grouped by the subsystem or pathway that their identifiers have in BiGG, VMH, KEGG or MetaCyc, so a group may be only a fragment of its pathway.

1. 2-dehydro-3-deoxy-phosphogluconate aldolase, EC 4.1.3.16, 4.1.3.42
   4 Hydroxy 2 oxoglutarate <=> Glyoxylate + Pyruvate  (cytosol)
   Genes: k141_823_16 and k141_847_303

2. Glyoxylate oxidase
   Glyoxylate + H2O + NAD+ => 2 H+ + NADH + Oxalate  (cytosol)
   Genes: k141_847_121 or k141_850_29

3. Serine-glyoxilate aminotransferase, EC 2.6.1.45
   Glyoxylate + L-Serine <=> Glycine + Hydroxypyruvate  (cytosol)

4. Glycolate oxidase, EC 1.1.3.15
   Glycolate + O2 => Glyoxylate + Hydrogen peroxide  (cytosol)
   Genes: k141_841_3

5. (3R)-3-Hydroxybutanoyl-CoA hydro-lyase, EC 4.2.1.55
   (R)-3-Hydroxybutyryl-CoA <=> Crotonoyl-CoA + H2O  (cytosol)
   Genes: k141_1020_4 or k141_1020_5 or k141_554_121 or k141_606_1

6. Tartronate semialdehyde reductase (NADP)
   2-Hydroxy-3-oxopropanoate + H+ + NADPH => (R)-Glycerate + NADP+  (cytosol)
   Genes: k141_232_5

Genes: k141_823_16, k141_847_303, k141_847_121, k141_850_29, k141_841_3, k141_1020_4, k141_1020_5, k141_554_121, k141_606_1, k141_232_5